Thiamine metabolism in an organism or community that the file does not name
Subsystem of 1224745.3.PATRIC.KEGGprot.bhi (csbl/cdifficile_diet_interactions), a genome-scale metabolic model of an organism or community that the file does not name. It holds 9 reactions and 16 genes.
The model file names no subsystems; reactions are grouped by the subsystem or pathway that their identifiers have in BiGG, VMH, KEGG or MetaCyc, so a group may be only a fragment of its pathway.
Gene identifiers with a prefix, such as bmet:BMMGA3_07545, appear to be sequence matches in KEGG and can belong to other species.

1. Hydroxyethylthiazole Kinase, EC 2.7.1.50
   4-Methyl-5--2-hydroxyethyl-thiazole + ATP ⇌ 4-Methyl-5--2-phosphoethyl-thiazole + ADP + H+  (cytosol)
   Genes: bmet:BMMGA3_07545 or cdf:CD630_16000 or beo:BEH_07000

2. Tmp-Ppase, EC 2.5.1.3
   H+ + 4-Methyl-5--2-phosphoethyl-thiazole + 4-Amino-2-methyl-5-diphosphomethylpyrimidine ⇌ PPi + Thiamine phosphate  (cytosol)
   Genes: cdf:CD630_16010 or cdf:CD630_17060 or pbj:VN24_01925

3. Rxnqt-4191.D, EC 3.1.3.-, 3.1.3.100, 3.1.3.2
   Thiamine phosphate + H2O → Thiamin + Phosphate + H+  (cytosol)
   Genes: psuu:Psuf_007680 or pdc:CDIF630_03668 or llm:llmg_1854 or ddh:Desde_2778 or cdf:CD630_25760

4. Thiamine Pyrophosphokinase, EC 2.7.6.2
   ATP + Thiamin ⇌ AMP + TPP + H+  (cytosol)
   Genes: cdf:CD630_25740 or jpo:G7058_02120

5. Thiamin Diphosphate Phosphohydrolase, EC 3.6.1.15
   TPP + H2O ⇌ Phosphate + H+ + Thiamine phosphate  (cytosol)
   Genes: psuu:Psuf_007680 or pdc:CDIF630_03668 or ddh:Desde_2778 or cdf:CD630_25760

6. 1-Deoxy-D-Xylulose-5-Phosphate Synthase, EC 2.2.1.7
   Pyruvate + H+ + Glyceraldehyde3-phosphate → CO2 + 1-deoxy-D-xylulose5-phosphate  (cytosol)
   Genes: cdc:CD196_1067

7. Hydroxymethylpyrimidine Kinase (Phosphorylating), EC 2.7.1.49
   Toxopyrimidine + ATP ⇌ ADP + H+ + 4-Amino-5-phosphomethyl-2-methylpyrimidine  (cytosol)
   Genes: cdf:CD630_15990

8. Hydroxymethylpyrimidine Phosphokinase, EC 2.7.4.7
   4-Amino-5-phosphomethyl-2-methylpyrimidine + ATP ⇌ 4-Amino-2-methyl-5-diphosphomethylpyrimidine + ADP  (cytosol)
   Genes: cdf:CD630_15990

9. 2-(2-carboxy-4-methylthiazol-5-yl)ethyl phosphate isomerase, EC 5.3.99.10
   (2R,5Z)-4-methyl-5-[2-(phosphonatooxy)ethylidene]-2,5-dihydro-1,3-thiazole-2-carboxylate → 2-(2-Carboxy-4-methylthiazol-5-yl)ethyl phosphate  (cytosol)
   Genes: bthi:BTK_04255